A KEGG organism pathway
Organism: Sulfitobacter sp. LC.270.F.C4 (Prokaryotes > Bacteria > Alphaproteobacteria > Sulfitobacter)
The steps and any description are KEGG's general ones. This genome's genes are matched to them by orthology.
Only part of this genome's gene assignments is listed here.

## Interactions and regulation (reference wiring, genes placed by orthology)
* Lipopolysaccharide is linked to lptB (relation type not given).
* Urea is linked to urtA (relation type not given).

## Genes
* lptB (R1T45_06190): lipopolysaccharide export system ATP-binding protein [K06861; EC 7.5.2.5]
* urtA (R1T45_20980): urea transport system substrate-binding protein [K11959]
* R1T45_04105: microcin C ABC transporter permease YejB [K13894]

This pathway is ABC transporters - Sulfitobacter sp. LC.270.F.C4.
KEGG pathway slcz02010
Class: Environmental Information Processing > Membrane transport
